pyrimidine deoxyribonucleotides de novo biosynthesis IV in Isoalcanivorax pacificus
Subsystem of Alcanivorax-pacificus (paromita98/RECONSTRUCTION-OF-GENOME-SCALE-METABOLIC-MODEL), a genome-scale metabolic model of Isoalcanivorax pacificus. It holds 36 reactions and 7 genes.

reaction | equation | compartment | EC | gene rule | PMID
rxn00062_c0: ATP phosphohydrolase (protein-secreting) | H2O + ATP -> Phosphate + H+ + ADP | cytosol | 7.1.2.2, 3.6.3.14 | NZ_CP004387_1_4090382_4088841 or NZ_CP004387_1_3966309_3965548 | -
rxn00107_c0: ATP:2'-deoxy-5-hydroxymethylcytidine-5'-diphosphate phosphotransferase | ATP + 2'-Deoxy-5-hydroxymethylcytidine-5'-diphosphate <-> ADP + 2'-Deoxy-5-hydroxymethylcytidine-5'-triphosphate | cytosol | 2.7.4.6 | NZ_CP004387_1_794327_794755 | -
rxn00117_c0: ATP:UDP phosphotransferase | ATP + UDP <-> ADP + UTP | cytosol | 2.7.4.6 | NZ_CP004387_1_794327_794755 | -
rxn00120_c0: UTP phosphohydrolase | H2O + UTP -> Phosphate + H+ + UDP | cytosol | 3.6.1.15 | - | -
rxn00237_c0: ATP:GDP phosphotransferase | ATP + GDP <-> ADP + GTP | cytosol | 2.7.4.6 | NZ_CP004387_1_794327_794755 | -
rxn00241_c0: GTP phosphohydrolase (vesicle-releasing) | H2O + GTP -> Phosphate + H+ + GDP | cytosol | 3.6.1.15 | - | -
rxn00436_c0: Thiamin diphosphate phosphohydrolase | H2O + TPP -> Phosphate + 2 H+ + Thiamine phosphate | cytosol | 3.6.1.15 | - | -
rxn09012_c0: nucleoside-triphosphatase (XTP) | H2O + XTP -> Phosphate + H+ + XDP | cytosol | 3.6.1.15 | - | -
rxn00238_c0: ATP:nucleoside-diphosphate phosphotransferase | ATP + NDP <-> ADP + NTP | cytosol | 2.7.4.6 | NZ_CP004387_1_794327_794755 | -
rxn01666_c0: NTP phosphohydrolase | H2O + NTP -> Phosphate + H+ + NDP | cytosol | 3.6.1.15 | - | -
rxn00408_c0: CTP phosphohydrolase | H2O + CTP -> Phosphate + H+ + CDP | cytosol | 3.6.1.15 | - | -
rxn00409_c0: ATP:CDP phosphotransferase | ATP + CDP <-> ADP + CTP | cytosol | 2.7.4.6 | NZ_CP004387_1_794327_794755 | -
rxn06076_c0: 2'-Deoxycytidine diphosphate:oxidized-thioredoxin 2'-oxidoreductase | CDP + trdrd -> H2O + dCDP + trdox | cytosol | 1.17.4.1 | NZ_CP004387_1_1320852_1318054 | -
rxn01673_c0: ATP:dCDP phosphotransferase | ATP + dCDP <-> ADP + dCTP | cytosol | 2.7.4.6 | NZ_CP004387_1_794327_794755 | -
rxn05059_c0: dCTP aminohydrolase (dUMP-forming) | 2 H2O + dCTP -> PPi + H+ + NH3 + dUMP | cytosol | 3.5.4.30 | - | -
rxn01517_c0: ATP:dUMP phosphotransferase | H+ + ATP + dUMP <-> ADP + dUDP | cytosol | 2.7.4.12, 2.7.4.13, 2.7.4.9 | NZ_CP004387_1_1883218_1883832 | -
rxn01678_c0: ATP:dUDP phosphotransferase | ATP + dUDP <-> ADP + dUTP | cytosol | 2.7.4.6 | NZ_CP004387_1_794327_794755 | -
rxn01677_c0: dUTP nucleotidohydrolase | H2O + dUTP -> Phosphate + H+ + dUDP | cytosol | 3.6.1.15 | - | -
rxn01520_c0: 5,10-Methylenetetrahydrofolate:dUMP C-methyltransferase | 5-10-Methylenetetrahydrofolate + dUMP -> Dihydrofolate + dTMP | cytosol | 2.1.1.45 | NZ_CP004387_1_239327_240157 | -
rxn01513_c0: ATP:dTMP phosphotransferase | H+ + ATP + dTMP <-> ADP + dTDP | cytosol | 2.7.4.12, 2.7.4.13, 2.7.4.9 | NZ_CP004387_1_1883218_1883832 or NZ_CP004387_1_64233_63628 | -
rxn01512_c0: ATP:dTDP phosphotransferase | ATP + dTDP <-> ADP + TTP | cytosol | 2.7.4.6 | NZ_CP004387_1_794327_794755 | -
rxn38189_c0: NUCLEOSIDE-TRIPHOSPHATASE-RXN | H2O + TTP -> Phosphate + H+ + dTDP | cytosol | 3.6.1.15 | - | -
rxn11007_c0: TMDSf | 5-10-Methylenetetrahydrofolate + dUMP + FMNH2 <-> H+ + FMN + Tetrahydrofolate + dTMP | cytosol | 2.1.1.45 | NZ_CP004387_1_239327_240157 | -
rxn10584_c0: nucleoside triphosphate phosphohydrolase | H2O + dCTP -> Phosphate + H+ + dCDP | cytosol | 3.6.1.15 | - | -
rxn06641_c0: 2'-Deoxyribonucleoside diphosphate:oxidized-thioredoxin 2'-oxidoreductase | H2O + trdox + 2'-Deoxyribonucleoside diphosphate <-> trdrd + Ribonucleoside diphosphate | cytosol | 1.17.4.1 | NZ_CP004387_1_1320852_1318054 | -
rxn05231_c0: 2'-Deoxyadenosine 5'-diphosphate:oxidized-thioredoxin 2'-oxidoreductase | ADP + trdrd -> H2O + dADP + trdox | cytosol | 1.17.4.1 | NZ_CP004387_1_1320852_1318054 | -
rxn00839_c0: ATP:dADP phosphotransferase | ATP + dADP <-> ADP + dATP | cytosol | 2.7.4.6 | NZ_CP004387_1_794327_794755 | -
rxn10583_c0: nucleoside triphosphate phosphohydrolase | H2O + dATP -> Phosphate + H+ + dADP | cytosol | 3.6.1.15 | - | -
rxn05233_c0: 2'-Deoxyguanosine 5'-diphosphate:oxidized-thioredoxin 2'-oxidoreductase | GDP + trdrd -> H2O + dGDP + trdox | cytosol | 1.17.4.1 | NZ_CP004387_1_1320852_1318054 | -
rxn01353_c0: ATP:dGDP phosphotransferase | ATP + dGDP <-> ADP + dGTP | cytosol | 2.7.4.6 | NZ_CP004387_1_794327_794755 | -
rxn09516_c0: nucleoside triphosphate phosphohydrolase | H2O + dGTP -> Phosphate + H+ + dGDP | cytosol | 3.6.1.15 | - | -
rxn06075_c0: 2'-Deoxyuridine 5'-diphosphate:oxidized-thioredoxin 2'-oxidoreductase | UDP + trdrd -> H2O + dUDP + trdox | cytosol | 1.17.4.1 | NZ_CP004387_1_1320852_1318054 | -
rxn00513_c0: ITP phosphohydrolase | H2O + ITP -> Phosphate + H+ + IDP | cytosol | 3.6.1.15 | - | -
rxn00515_c0: ATP:IDP phosphotransferase | ATP + IDP <-> ADP + ITP | cytosol | 2.7.4.6 | NZ_CP004387_1_794327_794755 | -
rxn02517_c0: ATP:dIDP phosphotransferase | ATP + dIDP <-> ADP + dITP | cytosol | 2.7.4.6 | NZ_CP004387_1_794327_794755 | -
rxn09011_c0: nucleoside-triphosphatase (dITP) | H2O + dITP -> Phosphate + H+ + dIDP | cytosol | 3.6.1.15 | - | -

Genes: NZ_CP004387_1_4090382_4088841, NZ_CP004387_1_3966309_3965548, NZ_CP004387_1_794327_794755, NZ_CP004387_1_1883218_1883832, NZ_CP004387_1_64233_63628, NZ_CP004387_1_239327_240157, NZ_CP004387_1_1320852_1318054